One subsystem of GCA_001729785.1 (dienerlab/2026_strain_course), a genome-scale metabolic model of an organism or community that the file does not name: 7 reactions and 3 genes.

reaction | equation | compartment | EC | gene rule | PMID
L-Aspartate:2-oxoglutarate aminotransferase | 2-Oxoglutarate + L-Aspartate ⇌ L-Glutamate + Oxaloacetate | cytosol | 2.6.1.1, 2.6.1.57, 2.6.1.27 | CP017183_1_1460 or CP017183_1_300 or CP017183_1_4165 | -
L-Phenylalanine:2-oxoglutarate aminotransferase | 2-Oxoglutarate + L-Phenylalanine ⇌ L-Glutamate + Phenylpyruvate | cytosol | 2.6.1.1, 2.6.1.57, 2.6.1.27 | CP017183_1_1460 or CP017183_1_300 or CP017183_1_4165 | -
L-Tyrosine:2-oxoglutarate aminotransferase | 2-Oxoglutarate + L-Tyrosine ⇌ L-Glutamate + p-hydroxyphenylpyruvate | cytosol | 2.6.1.1, 2.6.1.57, 2.6.1.27 | CP017183_1_1460 or CP017183_1_300 or CP017183_1_4165 | -
L-Cysteine:2-oxoglutarate aminotransferase | 2-Oxoglutarate + L-Cysteine ⇌ L-Glutamate + Mercaptopyruvate | cytosol | 2.6.1.1, 2.6.1.57, 2.6.1.27 | CP017183_1_1460 or CP017183_1_300 or CP017183_1_4165 | -
L-Cysteate:2-oxoglutarate aminotransferase | 2-Oxoglutarate + L-Cysteate ⇌ L-Glutamate + 3-Sulfopyruvate | cytosol | 2.6.1.1, 2.6.1.57, 2.6.1.27 | CP017183_1_1460 or CP017183_1_300 or CP017183_1_4165 | -
3-Sulfino-L-alanine:2-oxoglutarate aminotransferase | 2-Oxoglutarate + 3-Sulfinoalanine ⇌ L-Glutamate + 3-Sulfinopyruvate | cytosol | 2.6.1.1, 2.6.1.57, 2.6.1.27 | CP017183_1_1460 or CP017183_1_300 or CP017183_1_4165 | -
L-erythro-4-Hydroxyglutamate:2-oxoglutarate aminotransferase | 2-Oxoglutarate + (2S,4R)-2-amino-4-hydroxypentanedioate ⇌ L-Glutamate + (2R)-2-hydroxy-4-oxopentanedioate | cytosol | 2.6.1.1, 2.6.1.57, 2.6.1.27 | CP017183_1_1460 or CP017183_1_300 or CP017183_1_4165 | -

Genes: CP017183_1_1460, CP017183_1_300, CP017183_1_4165

Subsystem: (R)-cysteate degradation